PlantCoreMetabolism v2.0.0 (cropsinsilico/tissue-specific-FBA-models): superpathwayofglyoxylatecycle
Organism: an organism or community that the file does not name
9 reactions.

1. FUMHYDR-RXN:Fumarate hydratase, EC 4.2.1.2
   H2O + Fumarate <=> L-Malate  (cytoplasm)

2. MALATE-DEH-RXN:Malate dehydrogenase, EC 1.1.1.37
   L-Malate + NAD <=> OXALACETIC_ACID + H+ + NADH  (cytoplasm)

3. PEPCARBOXYKIN-RXN:Phosphoenolpyruvate carboxykinase (ATP), EC 4.1.1.49
   0.35 aATP + 0.15 H+ + OXALACETIC_ACID + 0.65 ATP => 0.5 ADP + 0.5 aADP + PHOSPHO-ENOL-PYRUVATE + CARBON-DIOXIDE  (cytoplasm)

4. SUCCINATE-DEHYDROGENASE-UBIQUINONE-RXN:Succinate dehydrogenase (ubiquinone), EC 1.3.5.1
   Succinate [mitochondrion] + UBIQUINONE [mitochondrion innermembrane interacting with cristal space] => UBIQUINOL [mitochondrion innermembrane interacting with cristal space] + Fumarate [mitochondrion]

5. FUMHYDR-RXN:Fumarate hydratase, EC 4.2.1.2
   H2O + Fumarate <=> L-Malate  (mitochondrion)

6. MALATE-DEH-RXN:Malate dehydrogenase, EC 1.1.1.37
   L-Malate + NAD <=> H+ + NADH + OXALACETIC_ACID  (mitochondrion)

7. MALATE-DEH-RXN:Malate dehydrogenase, EC 1.1.1.37
   NAD + L-Malate <=> NADH + H+ + OXALACETIC_ACID  (plastid)

8. MALATE-DEH-RXN:Malate dehydrogenase, EC 1.1.1.37
   L-Malate + NAD <=> OXALACETIC_ACID + NADH + H+  (peroxisome)

9. SUCCINATE-DEHYDROGENASE-UBIQUINONE-RXN:Succinate dehydrogenase (ubiquinone), EC 1.3.5.1
   UBIQUINONE [mitochondrion innermembrane interacting with inter membrane space] + Succinate [mitochondrion] => Fumarate [mitochondrion] + UBIQUINOL [mitochondrion innermembrane interacting with inter membrane space]